One subsystem of Pseudomonas fluorescens PfO-1 SEED model (ModelSEED/ProjectNotebooks), a genome-scale metabolic model of Pseudomonas fluorescens: 4 reactions and 5 genes.

1. 6-Carboxyhexanoyl-CoA:L-alanine C-carboxyhexanoyltransferase, EC 2.3.1.47
   L-Alanine + H+ + Pimeloyl-CoA => CoA + CO2 + 8-Amino-7-oxononanoate  (cytosol)
   Genes: peg.4359

2. S-Adenosyl-L-methionine:8-amino-7-oxononanoate aminotransferase, EC 2.6.1.62
   S-Adenosyl-L-methionine + 8-Amino-7-oxononanoate <=> 7-8-Diaminononanoate + S-Adenosyl-4-methylthio-2-oxobutanoate  (cytosol)
   Genes: peg.4868 or peg.5143

3. 7,8-Diaminononanoate:carbon-dioxide cyclo-ligase, EC 6.3.3.3
   ATP + CO2 + 7-8-Diaminononanoate => ADP + Phosphate + 3 H+ + Dethiobiotin  (cytosol)
   Genes: peg.4356

4. Biotin:CoA ligase (AMP-forming), EC 6.2.1.11
   PPi + Biotinyl-5-AMP => ATP + H+ + BIOT  (cytosol)
   Genes: peg.5695

Subsystem: Biotin biosynthesis